Glycine, serine, alanine and threonine metabolism in Marvinbryantia formatexigens
Subsystem of Marvinbryantia_formatexigens_I_52_DSM_14469 (opencobra/cobratoolbox), a genome-scale metabolic model of Marvinbryantia formatexigens. It holds 17 reactions and 17 genes.

- ATP + L-aspartate(1-) → ADP + 4-Phospho-L-aspartate in the cytosol. aspartate kinase, irreversible, encoded by 478749.5.peg.1148.
- Nicotinamide adenine dinucleotide phosphate + hydrogenphosphate + L-Aspartate 4-semialdehyde ⇌ proton + Nicotinamide adenine dinucleotide phosphate - reduced + 4-Phospho-L-aspartate in the cytosol. aspartate-semialdehyde dehydrogenase (EC 1.2.1.11), encoded by 478749.5.peg.1768.
- Water + Choline sulfate → proton + Choline + sulfate in the cytosol. Choline sulfate sulfohydrolase (EC 3.1.6.6), encoded by 478749.5.peg.3020 or 478749.5.peg.553 or 478749.5.peg.748.
- 5,6,7,8-Tetrahydrofolate + S-Aminomethyldihydrolipoylprotein → Ammonium + Dihydrolipolprotein + 5,10-Methylenetetrahydrofolate in the cytosol. glycine cleavage complex (EC 2.1.2.10), encoded by 478749.5.peg.956.
- 5,6,7,8-Tetrahydrofolate + L-serine ⇌ Water + Glycine + 5,10-Methylenetetrahydrofolate in the cytosol. glycine hydroxymethyltransferase, reversible (EC 2.1.2.1), encoded by 478749.5.peg.3809.
- L-threonine ⇌ Glycine + acetaldehyde in the cytosol. Threonine Aldolase, encoded by 478749.5.peg.1509.
- Nicotinamide adenine dinucleotide + L-homoserine ⇌ proton + Nicotinamide adenine dinucleotide - reduced + L-Aspartate 4-semialdehyde in the cytosol. homoserine dehydrogenase (NADH), encoded by 478749.5.peg.3151 or 478749.5.peg.3175.
- Nicotinamide adenine dinucleotide phosphate + L-homoserine ⇌ proton + Nicotinamide adenine dinucleotide phosphate - reduced + L-Aspartate 4-semialdehyde in the cytosol. homoserine dehydrogenase (NADPH) (EC 1.1.1.3), encoded by 478749.5.peg.3151 or 478749.5.peg.3175.
- ATP + L-homoserine → proton + ADP + O-phosphonato-L-homoserine(2-) in the cytosol. homoserine kinase (EC 2.7.1.39), encoded by 478749.5.peg.3150 or 478749.5.peg.3415.
- Water + O-phosphonato-L-homoserine(2-) → hydrogenphosphate + L-threonine in the cytosol. threonine synthase (EC 4.2.3.1), encoded by 478749.5.peg.3240.
- Nicotinamide adenine dinucleotide + L-threonine → proton + Nicotinamide adenine dinucleotide - reduced + L-2-amino-3-oxobutanoic acid in the cytosol. L-threonine dehydrogenase (EC 1.1.1.103), no gene assigned.
- proton + L-2-amino-3-oxobutanoic acid → carbon dioxide + ammonioacetone in the cytosol. L-2-amino-3-oxobutanoate decarboxylation (spontaneous) (EC 1.1.1.381), no gene assigned.
- proton + Nicotinamide adenine dinucleotide - reduced + ammonioacetone → Nicotinamide adenine dinucleotide + 1-Aminopropan-2-ol in the cytosol. aminopropanol dehydrogenase, no gene assigned.
- L-threonine → 2-Oxobutanoate + Ammonium in the cytosol. L-threonine deaminase (EC 4.3.1.19), encoded by 478749.5.peg.1227.
- Nicotinamide adenine dinucleotide + 3-Phospho-D-glycerate ⇌ proton + Nicotinamide adenine dinucleotide - reduced + 3-phosphonatooxypyruvate(3-) in the cytosol. 3-Phospho-D-glycerateNAD+ 2-oxidoreductase, encoded by 478749.5.peg.1845 or 478749.5.peg.39.
- L-glutamate(1-) + 3-phosphonatooxypyruvate(3-) → 2-Oxoglutarate + O-Phospho-L-serine in the cytosol. phosphoserine transaminase (EC 2.6.1.52), encoded by 478749.5.peg.1844.
- Water + O-Phospho-L-serine → hydrogenphosphate + L-serine in the cytosol. phosphoserine phosphatase (L-serine) (EC 3.1.3.3), no gene assigned.